One subsystem of SRR9222338.asm1 (Gibbons-Lab/2021_microbiome_course_data), a genome-scale metabolic model of an organism or community that the file does not name: 6 reactions and 1 gene.
The model file names no subsystems; reactions are grouped by the subsystem or pathway that their identifiers have in BiGG, VMH, KEGG or MetaCyc, so a group may be only a fragment of its pathway.

1. Nicotinic acid 6 Hydroxylase
   Nicotinate + 0.5 O2 → 6-Hydroxynicotinate  (cytosol)
   Genes: k79_1075_3

2. 6 hydroxynicotinic acid monooxygenase, EC 1.14.13.114
   6-Hydroxynicotinate + 2 H+ + NADH + O2 → CO2 + 2,5-Dihydroxypyridine + H2O + NAD+  (cytosol)

3. 2 5 dihydroxypyridine dioxygenase, EC 1.13.11.9
   2,5-Dihydroxypyridine + O2 → H+ + N-Formyl maleamic acid  (cytosol)

4. N Formyl maleate deformylase, EC 3.5.1.106
   H2O + N-Formyl maleamic acid → Formate + H+ + Maleamate  (cytosol)

5. Pyrazinamidase, EC 3.5.1.107
   H2O + Maleamate → Maleate + Ammonium  (cytosol)

6. Maleate cis trans isomerase, EC 5.2.1.1
   Maleate ⇌ Fumarate  (cytosol)

Subsystem: Aromatic Compounds Degradation, Nicotinic acid pathway